Reactions with no subsystem in Neisseria weaveri
Subsystem of 28091.9 (emmamglass/Bacterial_Pathogens_GENRE_Database), a genome-scale metabolic model of Neisseria weaveri. It holds 130 reactions and 132 genes.
Gene identifiers with a prefix, such as dal:Dalk_2836, appear to be sequence matches in KEGG and can belong to other species.

1. Pled, EC 2.7.7.65
   2 GTP ⇌ 2 PPi + 2 H+ + cdiGMP  (cytosol)
   Genes: dal:Dalk_2836 or ccro:CMC5_062170 or gsk:KN400_3320 or byl:A4V09_07895 or gba:J421_2715

2. CTP: 2-C-Methyl-D-erythritol 4-phosphate cytidylyltransferase, EC 2.7.7.60
   4--cytidine5-diphospho-2-C-methyl-D-erythritol + PPi → 2-C-methyl-D-erythritol4-phosphate + ADP + CTP  (cytosol)
   Genes: nwe:SAMEA3174300_1165

3. CTP,CTP,ATP:tRNA cytidylyl,cytidylyl,adenylyltransferase, EC 2.7.7.72
   tRNA precursor + ATP + 2 CTP ⇌ tRNA with a 3' CCA end + 3 PPi  (cytosol)
   Genes: bpb:bpr_I2911 or nwe:SAMEA3174300_0742

4. ATP:tRNA adenylyltransferase, EC 2.7.7.72
   tRNA with a 3' CC + ATP ⇌ PPi + H+ + tRNA with a 3' CCA end  (cytosol)
   Genes: bpb:bpr_I2911 or nwe:SAMEA3174300_0742

5. CTP:tRNA cytidylyltransferase, EC 2.7.7.72
   CTP + tRNA precursor ⇌ tRNA with a 3' cytidine + PPi  (cytosol)
   Genes: bpb:bpr_I2911 or nwe:SAMEA3174300_0742

6. CTP:tRNA cytidylyltransferase, EC 2.7.7.72
   CTP + tRNA with a 3' cytidine ⇌ tRNA with a 3' CC + PPi + H+  (cytosol)
   Genes: bpb:bpr_I2911 or nwe:SAMEA3174300_0742

7. RNA transcription
   0.5 CTP + 0.5 UTP + 2 ATP + 0.5 GTP + H2O → RNA transcription + 2 ADP + 2 Phosphate + PPi  (cytosol)

8. Biomass Reaction
   0.4 Protein biosynthesis + 0.15 RNA transcription + 0.05 DNA replication + 0.05 Lipid + 0.2 Cofactor Pool + 20 H2O + 20 ATP → Biomass + 20 ADP + 20 Phosphate  (cytosol)

9. [enzyme]-S-sulfanylcysteine:tRNA-uridine sulfurtransferase(ATP-hydrolysing), EC 2.8.1.4
   tRNA uridine + C15812 + ATP ⇌ tRNA containing s2U + AMP + C15811 + PPi  (cytosol)
   Genes: nwe:SAMEA3174300_0382 or fph:Fphi_1863 or rrd:RradSPS_1358

10. tRNA uridine 5-carboxymethylaminomethyl modification
   5-Formyltetrahydrofolate + Glycine + AH2 + tRNA containing s2U ⇌ H2O + Tetrahydrofolate + A + tRNA containing cnm5s2U  (cytosol)
   Genes: nci:NCTC10296_00890 or tle:Tlet_1410 or camy:CSUIS_0308 or aue:C5O00_11810 or cnr:EB819_04770 or tpz:Tph_c00290 or jeu:BJP62_11050 or btho:Btheta7330_03438 or nwe:SAMEA3174300_1730

11. Butanoyl Coa Acceptor 2 3 Oxidoreductase, EC 1.3.8.1
   Butyryl-CoA + A ⇌ Crotonyl-CoA + AH2  (cytosol)
   Genes: ctc:CTC_01387

12. tRNA containing 5-carboxymethylaminomethyl-2-thiouridine:oxygenoxidoreductase, EC 1.5.3.-
   tRNA containing cnm5s2U + H2O + O2 ⇌ tRNA containing 5-aminomethyl-2-thiouridine + H2O2 + Glyoxalate  (cytosol)
   Genes: ppb:PPUBIRD1_3862

13. ASPAROXO-RXN, EC 2.6.1.-
   Glyoxalate + L-Asparagine ⇌ Glycine + 2-Oxosuccinamate  (cytosol)

14. Protein Synthesis C
   1.527 L-Glutamate + 0.044 Glycine + 1.153 L-Alanine + 5.7e-05 L-Lysine + 0.414 L-Aspartate + 0.096 L-Arginine + 0.612 L-Serine + 0.123 L-Methionine + 0.004 L-Tryptophan + 0.313 L-Phenylalanine + 0.244 L-Tyrosine + 1.509 L-Leucine + 0.091 L-Histidine + 0.762 L-Proline + 0.249 L-Valine + 0.175 L-Threonine + 0.464 L-Isoleucine + 0.031 L-Cystine ⇌ Protein  (cytosol)

15. L-Leucyl-tRNA:protein leucyltransferase, EC 2.3.2.6
   Protein + L-Leucyl-tRNA ⇌ L-Leucyl-protein + tRNA  (cytosol)
   Genes: nwe:SAMEA3174300_1500

16. rxn05787
   Protein ⇌ L-Glutamyl-tRNA-Glu  (cytosol)

17. L Glutamate Trna Glu Ligase Amp Forming
   33 ATP + 26 L-Glutamate + 12 tRNA-Glu ⇌ 22 PPi + 43 AMP + 39 H+ + 6 L-Glutamyl-tRNA-Glu  (cytosol)

18. Glutamyl-tRNA synthetase, mitochondrial
   ATP + L-Glutamate ⇌ PPi + AMP + L-Glutamyl-tRNA-Glu  (cytosol)

19. protein synthesis reaction
   4.2 ATP + 0.05 L-Lysyl-tRNA + 0.13 L-Alanyl-tRNA + 0.07 L-Leucyl-tRNA + 0.03 L-Arginyl-tRNA + 0.04 Gln-tRNA(Gln) + 0.2 Glycyl-tRNA(Gly) + 0.02 L-Methionyl-tRNA + 0.04 L-Seryl-tRNA(Ser) + 0.08 L-Valyl-tRNA(Val) + 0.04 L-Prolyl-tRNA(Pro) + 0.02 L-Tyrosyl-tRNA(Tyr) + 0.04 L-Aspartyl-tRNA(Asp) + 0.04 L-Glutamyl-tRNA-Glu + 0.01 L-Histidyl-tRNA(His) + 0.05 L-Threonyl-tRNA(Thr) + 0.02 L-Cysteinyl-tRNA(Cys) + 0.05 L-Isoleucyl-tRNA(Ile) + 0.04 Asn-tRNA(Asn) + 0.02 L-Phenylalanyl-tRNA(Phe) + 0.01 L-Tryptophanyl-tRNA(Trp) ⇌ 4.2 ADP + 4.2 Phosphate + 0.0988 Protein + 0.02 tRNA(Tyr) + 0.13 tRNA(Ala) + 0.03 tRNA(Arg) + 0.04 tRNA(Asn) + 0.04 tRNA(Asp) + 0.02 tRNA(Cys) + 0.04 tRNA(Gln) + 0.04 tRNA-Glu + 0.2 tRNA(Gly) + 0.01 tRNA(His) + 0.05 tRNA(Ile) + 0.07 tRNA(Leu) + 0.05 tRNA(Lys) + 0.02 tRNA(Met) + 0.02 tRNA(Phe) + 0.04 tRNA(Pro) + 0.04 tRNA(Ser) + 0.05 tRNA(Thr) + 0.01 tRNA(Trp) + 0.08 tRNA(Val)  (cytosol)

20. Protein synthesis (B. subtilis)
   0.4928 L-Glutamate + 0.7723 Glycine + 0.5051 L-Alanine + 0.6114 L-Lysine + 0.2801 L-Aspartate + 0.3653 L-Arginine + 0.4928 L-Glutamine + 0.4091 L-Serine + 0.2145 L-Methionine + 0.1028 L-Tryptophan + 0.3329 L-Phenylalanine + 0.2097 L-Tyrosine + 0.1073 L-Cysteine + 0.6555 L-Leucine + 0.1546 L-Histidine + 0.3041 L-Proline + 0.2801 L-Asparagine + 0.5807 L-Valine + 0.3526 L-Threonine + 0.5107 L-Isoleucine ⇌ Protein  (cytosol)

21. Protein biosynthesis
   0.5 L-Alanine + 0.25 L-Arginine + 0.5 L-Asparagine + 0.5 L-Aspartate + 0.05 L-Cysteine + 0.25 L-Glutamine + 0.5 L-Glutamate + 0.5 Glycine + 0.05 L-Histidine + 0.5 L-Isoleucine + 0.5 L-Leucine + 0.5 L-Lysine + 0.25 L-Methionine + 0.5 L-Phenylalanine + 0.25 L-Proline + 0.5 L-Serine + 0.5 L-Threonine + 0.05 L-Tryptophan + 0.25 L-Tyrosine + 0.5 L-Valine + H2O + 20 ATP → Protein biosynthesis + 20 ADP + 20 Phosphate  (cytosol)

22. S-adenosyl-L-methionine:tRNA 5-methylaminomethyl-2-thiouridinemethyltransferase, EC 2.1.1.61
   tRNA containing 5-aminomethyl-2-thiouridine + S-Adenosyl-L-methionine ⇌ tRNA containing 5-methylaminomethyl-2-thiouridylate + S-Adenosyl-homocysteine + H+  (cytosol)
   Genes: ppb:PPUBIRD1_3862

23. S-Adenosyl-L-methionine:tRNA (guanine-N1-)-methyltransferase
   S-Adenosyl-L-methionine + tRNA guanine ⇌ S-Adenosyl-homocysteine + tRNA containing N1-methylguanine + H+  (cytosol)
   Genes: nwe:SAMEA3174300_0263 or mtp:Mthe_0021

24. S-adenosyl-L-methionine:rRNA (guanine-N2-)-methyltransferase, EC 2.1.1.171, 2.1.1.172, 2.1.1.173
   rRNA + S-Adenosyl-L-methionine ⇌ rRNA containing N2-methylguanine + S-Adenosyl-homocysteine  (cytosol)
   Genes: trq:TRQ2_1165 or sor:SOR_0810 or rain:Rai3103_08320 or dsf:UWK_00711 or chae:CH06BL_06750 or nwe:SAMEA3174300_1907 or mec:Q7C_28

25. precorrin-6Y C5,15-methyltransferase (decarboxylating), EC 2.1.1.132
   Cobalt-precorrin 6B + 2 S-Adenosyl-L-methionine ⇌ Cobalt-precorrin 8 + CO2 + 2 S-Adenosyl-homocysteine + H+  (cytosol)
   Genes: lgn:ABM34_00700

26. Cytochrome C Oxidase, EC 1.7.2.1, 1.9.3.1
   O2 + 4 Cytochrome c2+ + 4 H+ ⇌ 4 Cytochrome c3+ + 2 H2O  (cytosol)
   Genes: nzl:D0T92_02470 or ncv:NCAV_1585 or hhy:Halhy_4875

27. Cellulose Synthase (Udp-Forming), EC 2.4.1.12
   UDP-glucose ⇌ Cellulose + UDP  (cytosol)
   Genes: vbo:CKY39_14645 or vam:C4F17_04940

28. (Deoxyribonucleotide)n:5'-phospho-(deoxyribonucleotide)m ligase (AMP-forming), EC 6.5.1.1
   DNA 5'-phosphate + ATP ⇌ DNA + PPi + AMP  (cytosol)
   Genes: ppz:H045_08195 or ppsy:AOC04_12150 or pdx:Psed_3144 or nwe:SAMEA3174300_1988

29. (Deoxyribonucleotide)n:5'-phospho-(deoxyribonucleotide)m ligase (AMP-forming, NMN-forming), EC 6.5.1.2
   NAD + DNA 5'-phosphate ⇌ AMP + Nicotinamide ribonucleotide + DNA  (cytosol)
   Genes: nwe:SAMEA3174300_0307 or rmc:RMONA_03735 or rum:CK1_05510 or nwe:SAMEA3174300_1988

30. UDP-N-acetyl-D-glucosamine:protein-O-beta-N-acetyl-D-glucosaminyl transferase, EC 2.4.1.255
   [Protein]-L-serine + UDP-N-acetylglucosamine ⇌ [Protein]-3-O-(N-acetyl-D-glucosaminyl)-L-serine + UDP  (cytosol)
   Genes: amr:AM1_1237

31. ATP:adenylylsulfate 3'-phosphotransferase, EC 2.7.1.25
   Adenylylselenate + ATP ⇌ 3'-Phosphoadenylylselenate + ADP + H+  (cytosol)
   Genes: chel:AL346_24295 or rpe:RPE_1761 or sno:Snov_3279 or pmob:HG718_01310 or ahu:A6A40_03165

32. Plastoquinol:oxidized-plastocyanin oxidoreductase, EC 1.10.9.1
   Plastoquinol-9 + 2 Oxidized plastocyanin ⇌ Plastoquinone A + 2 Reduced plastocyanin + 2 H+  (cytosol)
   Genes: syw:SYNW1841

33. Plastoquinol:oxidized-plastocyanin oxidoreductase, EC 1.10.9.1
   Plastoquinol-1 + 2 Oxidized plastocyanin ⇌ Plastoquinone-1 + 2 H+ + 2 Reduced plastocyanin  (cytosol)
   Genes: syw:SYNW1841

34. tRNA-guanine:queuine tRNA-ribosyltransferase, EC 2.4.2.29
   Base Q + tRNA guanine ⇌ tRNA queuine + Guanine  (cytosol)
   Genes: nwe:SAMEA3174300_1041 or psf:PSE_3210

35. Dihydrolipoamide Dehydrogenase, EC 1.8.1.4
   Dihydrolipoamide + NAD ⇌ Lipoamide + NADH + H+  (cytosol)
   Genes: nwe:SAMEA3174300_0722 or nwe:SAMEA3174300_1369 or nwe:SAMEA3174300_0878

36. PYRUVATEDECARB-RXN, EC 1.2.4.1
   Pyruvate + H+ + Lipoamide → S-Acetyldihydrolipoamide + CO2  (cytosol)
   Genes: nwe:SAMEA3174300_0724

37. 3-Methyl-2-Oxobutanoate:Lipoamide Oxidoreductase(Decarboxylating And Acceptor-2-Methylpropanoylating), EC 1.2.4.4
   H+ + 3-Methyl-2-oxobutanoate + Lipoamide → S-(2-Methylpropionyl)-dihydrolipoamide + CO2  (cytosol)
   Genes: sta:STHERM_c19760

38. 2-oxoisovalerate dehydrogenase, putative / 3-methyl-2-oxobutanoate dehydrogenase, putative / branched-chain alpha-keto acid dehydrogenase E1 alpha subunit, putative, EC 1.2.4.4
   2-Oxo-3-methylvalerate + H+ + Lipoamide ⇌ S-(2-Methylbutanoyl)-dihydrolipoamide + CO2  (cytosol)
   Genes: sta:STHERM_c19760

39. 4-Methyl-2-Oxopentanoate:[Dihydrolipoyllysine-Residue (2-Methylpropanoyl)Transferase] Lipoyllysine 2-Oxidoreductase (Decarboxylating, Acceptor-2-Methylpropanoylating), EC 1.2.4.4
   4MOP + Lipoamide ⇌ S-(3-Methylbutanoyl)-dihydrolipoamide-E + CO2  (cytosol)
   Genes: sta:STHERM_c19760

40. Monocarboxylic acid amide amidohydrolase, EC 3.5.1.4
   Monocarboxylic acid amide + H2O ⇌ NH3 + Carboxylic acid  (cytosol)
   Genes: vei:Veis_0353 or lagg:B0E33_10030 or nci:NCTC10296_00205

41. [matodextrin has been excluded, C unbalanced]beta-amylase (BMY1) / 1,4-alpha-D-glucan maltohydrolase, EC 3.2.1.2
   Starch + H2O ⇌ Maltose  (cytosol)
   Genes: ciu:G4D55_14115

42. Aconitate Hydratase, Glyoxysome, EC 4.2.1.3
   Citrate ⇌ Isocitrate  (cytosol)
   Genes: dex:HWD60_11570 or nwe:SAMEA3174300_1480

43. acyl-ACP:sn-glycerol-3-phosphate 1-O-acyltransferase, EC 2.3.1.15
   Glycerol-3-phosphate + Acyl-[acyl-carrier protein] ⇌ 1-Acyl-sn-glycerol 3-phosphate + ACP  (cytosol)
   Genes: nwe:SAMEA3174300_0187 or nwe:SAMEA3174300_0639

44. acyl-ACP:1-acyl-sn-glycerol-3-phosphate 2-O-acyltransferase, EC 2.3.1.51
   Acyl-[acyl-carrier protein] + 1-Acyl-sn-glycerol 3-phosphate ⇌ ACP + 1,2-diacyl-sn-glycerol 3-phosphate  (cytosol)
   Genes: nwe:SAMEA3174300_1171 or nwe:SAMEA3174300_1371

45. glycoprotein-phosphatidylinositol phosphatidohydrolase, EC 3.1.4.50
   H2O ⇌ 1,2-diacyl-sn-glycerol 3-phosphate  (cytosol)

46. Phosphatidic acid synthase (Ecoli)
   0.1 Tetradecenoyl-ACP + Glycerol-3-phosphate + 0.04 Myristoyl-ACP + Octadecenoyl-ACP + 0.14 Hexadecenoyl-ACP + 0.72 Palmitoyl-ACP ⇌ 1,2-diacyl-sn-glycerol 3-phosphate + 2 ACP  (cytosol)

47. glycerol-3-phosphate acyltransferase (C14:0), EC 2.3.1.15
   Glycerol-3-phosphate + Myristoyl-ACP ⇌ 1-tetradecanoyl-sn-glycerol 3-phosphate + ACP  (cytosol)

48. fatty-acyl-ACP synthase (n-C16:1ACP), mitochondrial
   3 NADPH + O2 + 2 H+ + Myristoyl-ACP + Malonyl-acyl-carrierprotein- ⇌ Hexadecenoyl-ACP + 3 H2O + 3 NADP + CO2 + ACP  (cytosol)

49. 1-tetradecanoyl-sn-glycerol 3-phosphate O-acyltransferase (n-C14:0), EC 2.3.1.51
   1-tetradecanoyl-sn-glycerol 3-phosphate + H+ + Myristoyl-ACP ⇌ 1,2-ditetradecanoyl-sn-glycerol 3-phosphate + ACP  (cytosol)

50. fatty-acyl-ACP synthase (n-C16:0ACP), mitochondrial
   2 NADPH + H+ + Myristoyl-ACP + Malonyl-acyl-carrierprotein- ⇌ Palmitoyl-ACP + H2O + 2 NADP + CO2 + ACP  (cytosol)

51. fatty-acyl-ACP synthase (n-C14:1ACP), mitochondrial
   3 NADPH + O2 + 2 H+ + Dodecanoyl-ACP + Malonyl-acyl-carrierprotein- ⇌ 3 H2O + 3 NADP + CO2 + ACP + Tetradecenoyl-ACP  (cytosol)

52. Butyryl [Acyl Carrier Protein] Malonyl [Acyl Carrier Protein] C Acyltransferase Decarboxylating
   18 H+ + 15 Butyryl-ACP + 4 Malonyl-acyl-carrierprotein- ⇌ 4 CO2 + 4 3-Oxohexanoyl-[acp] + 15 ACP  (cytosol)

53. diacylglycerol kinase (n-C14:0), EC 2.7.1.107
   1,2-Diacyl-sn-glycerol ditetradecanoyl + ATP ⇌ 1,2-ditetradecanoyl-sn-glycerol 3-phosphate + ADP  (cytosol)

54. CDP-Diacylglycerol pyrophostatase (n-C14:0), EC 3.6.1.26
   CDP-1,2-ditetradecanoylglycerol + H2O ⇌ CMP + H+ + 1,2-ditetradecanoyl-sn-glycerol 3-phosphate  (cytosol)

55. Histidinol dehydrogenase, EC 1.1.1.23
   H2O + 2 NAD + L-Histidinol ⇌ 2 NADH + 3 H+ + L-Histidine  (cytosol)
   Genes: nwe:SAMEA3174300_1102

56. N-Acetylmuramoyl-Ala amidohydrolase, EC 3.5.1.28
   N-Acetylmuramoyl-Ala + H2O ⇌ N-Acetyl-D-muramoate + L-Alanine  (cytosol)
   Genes: eaa:I862_03075 or roc:HF520_02550 or seqo:SE1039_01490 or nwe:SAMEA3174300_1253 or vac:E4Z98_09110

57. Selenocysteine reductase
   Pyridoxine phosphate + Selenocysteine ⇌ Pyridoxal phosphate + L-Alanine + H+ + Selenide  (cytosol)

58. O3-Acetyl-L-serine acetate-lyase (adding hydrogen sulfide), EC 2.5.1.47, 2.5.1.49
   O-Acetyl-L-serine + H2S2O3 + trdrd ⇌ Sulfite + Acetate + H+ + L-Cysteine + trdox  (cytosol)
   Genes: pfla:Pflav_073950 or nwe:SAMEA3174300_1157 or nwe:SAMEA3174300_0866

59. biotin synthase (ala-L producing)
   L-Cysteine + Dethiobiotin → L-Alanine + 2 H+ + BIOT  (cytosol)

60. Cofactor Pool
   0.005 Na+ + 0.005 Ca2+ + 0.005 K+ + 0.005 BIOT + 0.005 PAN + 0.005 Pyridoxol + 0.005 Folate + 0.005 Nicotinamide + 0.005 ABEE + 0.005 Riboflavin + 0.005 Thiamin + 0.005 Co2+ + 0.005 Mn2+ + 0.005 Mg + 0.005 Fe2+ + 0.005 Cl- + 0.005 Acetyl-CoA + 0.0005 CoA + 0.0005 FAD + 0.005 NAD + 0.005 NADH + 0.005 NADP + 0.005 NADPH + 0.005 ATP + 0.005 ADP + 0.5 Phosphate + 0.005 PPi + 0.005 GTP + 0.005 GDP → Cofactor Pool  (cytosol)

61. rxn03282, EC 1.1.1.1
   5beta-Cholestane-3alpha,7alpha,26-triol + NAD ⇌ 3alpha,7alpha-Dihydroxy-5beta-cholestan-26-al + NADH + H+  (cytosol)
   Genes: pca:Pcar_2506 or std:SPPN_10495

62. 3alpha,7alpha-Dihydroxy-5beta-cholestan-26-al:NAD+ oxidoreductase, EC 1.2.1.3
   H2O + NAD + 3alpha,7alpha-Dihydroxy-5beta-cholestan-26-al ⇌ 3alpha,7alpha-Dihydroxy-5beta-cholestanate + NADH + 2 H+  (cytosol)
   Genes: nwe:SAMEA3174300_1081

63. ATP:N-acetyl-D-glucosamine 1-phosphotransferase, EC 2.7.1.162
   ATP + N-Acetyl-beta-D-glucosamine ⇌ 2-acetamido-2-deoxy-1-O-phosphonato-alpha-D-glucopyranose + ADP + H+  (cytosol)
   Genes: nwe:SAMEA3174300_1745 or rlt:Rleg2_3962 or mro:MROS_1678

64. L-lysine:[tRNA(Ile2)]-cytidine34 ligase (AMP-forming), EC 6.3.4.19
   [tRNA(Ile2)]-cytidine34 + L-Lysine + ATP ⇌ [tRNA(Ile2)]-lysidine34 + H2O + PPi + AMP  (cytosol)
   Genes: nwe:SAMEA3174300_0509 or aft:BBF96_15210

65. L-1-Pyrroline-3-hydroxy-5-carboxylate:NAD+ oxidoreductase, EC 1.5.1.12
   3-Hydroxy-L-1-pyrroline-5-carboxylate + 2 H2O + NAD → NADH + ADP + (2S,4R)-2-amino-4-hydroxypentanedioate  (cytosol)
   Genes: nwe:SAMEA3174300_0631

66. L-1-Pyrroline-3-hydroxy-5-carboxylate:NADP+ oxidoreductase, EC 1.5.1.12
   2 H2O + NADP + 3-Hydroxy-L-1-pyrroline-5-carboxylate → NADPH + ADP + (2S,4R)-2-amino-4-hydroxypentanedioate  (cytosol)
   Genes: nwe:SAMEA3174300_0631

67. 2-Propyn-1-al:NAD+ oxidoreductase, EC 1.2.1.3
   2-Propyn-1-al + H2O + NAD ⇌ Propynoate + NADH + 2 H+  (cytosol)
   Genes: nwe:SAMEA3174300_1081

68. L-serine:tRNASec ligase (AMP-forming), EC 6.1.1.11
   tRNA(Sec) + ATP + L-Serine ⇌ L-Seryl-tRNA(Sec) + 2 ADP + PPi + AMP  (cytosol)
   Genes: nwe:SAMEA3174300_0704

69. Reduced-Riboflavin:Nad+ Oxidoreductase, EC 1.5.1.30, 1.5.1.41
   Riboflavin + NADH + 2 H+ ⇌ Reduced riboflavin + NAD  (cytosol)
   Genes: lje:BUE77_07795 or nwe:SAMEA3174300_1574

70. Fadh2:Nad+ Oxidoreductase, EC 1.5.1.37
   FAD + NADH + H+ ⇌ FADH2 + NAD  (cytosol)
   Genes: lje:BUE77_07795 or nwe:SAMEA3174300_1574

71. 2-oxoglutarate synthase, EC 1.2.7.3
   CO2 + H+ + Succinyl-CoA + Reducedferredoxin ⇌ CoA + 2-Oxoglutarate + Oxidizedferredoxin  (cytosol)
   Genes: vdi:Vdis_2275

72. rxn40611_c, EC 1.14.11.48
   O2 + 2-Oxoglutarate + XAN → CO2 + Succinate + Urate  (cytosol)

73. O4 Succinyl L Homoserine Hydrogen Sulfide S 3 Amino 3 Carboxypropyl Transferase; O Succinyl L Homoserine Succinate Lyase Adding Hydrogen Sulfide
   Thioether + O-Succinyl-L-homoserine ⇌ Succinate + Homocysteine  (cytosol)
   Genes: nwe:SAMEA3174300_0745

74. (FeFe)-hydrogenase, EC 1.12.7.2, 1.12.99.-
   2 H+ + 2 Reducedferredoxin ⇌ 2 Oxidizedferredoxin + H2  (cytosol)
   Genes: emi:Emin_1130 or thg:TCELL_1277

75. Atp:L-Selenomethione S-Adenosyltransferase, EC 2.5.1.6
   H2O + ATP + Selenomethionine ⇌ Se-Adenosylselenomethionine + Phosphate + PPi + H+  (cytosol)
   Genes: nwe:SAMEA3174300_1427

76. 3-octaprenyl-4-hydroxybenzoate carboxy-lyase, EC 4.1.1.-
   2-Octaprenylphenol + CO2 → 3-Octaprenyl-4-hydroxybenzoate + ADP  (cytosol)
   Genes: nwe:SAMEA3174300_0654 or nwe:SAMEA3174300_0108

77. Udp-N-Acetyl-D-Galactosamine:D-Glucuronyl-N-Acetyl-1,3-Beta-D-Galactosaminylproteoglycan Beta-1,4-N-Acetylgalactosaminyltransferase, EC 2.4.1.175
   D-Glucuronyl-N-acetyl-1,3-beta-D-galactosaminylproteoglycan + UDP-N-acetyl-D-galactosamine ⇌ N-Acetyl-beta-D-galactosaminyl-1,4-beta-D-glucuronyl-N-acetyl-1,3- beta-D-galactosaminylproteoglycan + UDP  (cytosol)
   Genes: ag:BAC00523 or this:HZT40_01845

78. Alpha-D-Glucuronate:N-Acetyl-Beta-D-Galactosaminyl-(1->4)-Beta-D-Glucuronosyl-Proteoglycan 3-Beta-Glucuronosyltransferase, EC 2.4.1.226
   N-Acetyl-beta-D-galactosaminyl-(1->4)-beta-D- glucuronosylproteoglycan + UDPglucuronate ⇌ beta-D-Glucuronosyl-(1->3)-N-acetyl-beta-D-galactosaminyl-(1->4)- beta-D-glucuronosylproteoglycan + UDP  (cytosol)
   Genes: ag:BAC00523 or this:HZT40_01845

79. L-Phenylalanine,Tetrahydrobiopterin:Oxygen Oxidoreductase(4-Hydroxylating), EC 1.14.16.1
   O2 + L-Phenylalanine + Tetrahydrobiopterin → 4a-Hydroxytetrahydrobiopterin + L-Tyrosine  (cytosol)
   Genes: nwe:SAMEA3174300_1883

80. 4a-hydroxytetrahydrobiopterin hydro-lyase, EC 4.2.1.96
   4a-Hydroxytetrahydrobiopterin ⇌ H2O + Dihydrobiopterin  (cytosol)
   Genes: nwe:SAMEA3174300_1884

81. dTDPglucose 4-epimerase, EC 5.1.3.2
   dTDPglucose ⇌ dTDP-galactose  (cytosol)
   Genes: nwe:SAMEA3174300_1173

82. Cyanoglycoside glucohydrolase, EC 3.2.1.21
   Cyanoglycoside + H2O ⇌ Cyanohydrin + D-Glucose  (cytosol)
   Genes: lxy:O159_27230

83. Melibiose Galactohydrolase (Glc-A)
   H2O + Melibiose ⇌ Galactose + ALPHA-D-GLUCOSE  (cytosol)
   Genes: gsn:YC6258_03014

84. R04989_c, EC 1.14.13.-
   2-Octaprenyl-6-methoxyphenol + NADPH + O2 → 2-Octaprenyl-6-methoxy-1,4-benzoquinone + H2O + NADP + ADP  (cytosol)
   Genes: nwe:SAMEA3174300_0618

85. 1.3.1.10-RXN, EC 1.3.1.104, 1.3.1.39
   NADP + Acyl-[acyl-carrier protein] ⇌ trans-2,3-Dehydroacyl-[acyl-carrier protein] + NADPH + H+  (cytosol)
   Genes: nwe:SAMEA3174300_0100

86. 2-Methyl-3-oxopropanoate:NAD+ oxidoreductase (CoA-propanoylating), EC 1.2.1.27
   3-Oxo-2-methylpropanoate + NAD + CoA ⇌ NADH + CO2 + Propionyl-CoA  (cytosol)
   Genes: nci:NCTC10296_00447

87. NADH:(quinone-acceptor) oxidoreductase, EC 1.6.5.2
   Vitamin K + NADH + H+ ⇌ Reduced Vitamin K + NAD  (cytosol)
   Genes: esj:SJ05684_b55300 or dat:HRM2_16600 or nwe:SAMEA3174300_1526

88. Glucose 6-Phosphate Dehydrogenase (G6P-A), EC 1.1.1.49
   NADP + 6-O-phosphonato-alpha-D-glucopyranose ⇌ NADPH + H+ + 6-phospho-D-glucono-1-5-lactone  (cytosol)
   Genes: nwe:SAMEA3174300_0207

89. R05511_c, EC 3.1.1.45
   cis-2-Chlorodienelactone + H2O → 2-Chloromaleylacetate + ADP  (cytosol)
   Genes: xba:C7S18_18470

90. 3'(2'),5'-BISPHOSPHATE-NUCLEOTIDASE-RXN, EC 3.1.3.7
   H2O + Adenosine 3-5-bisphosphate → Phosphate + AMP  (cytosol)
   Genes: nwe:SAMEA3174300_1696 or dat:HRM2_10850

91. Starch Synthase, EC 2.4.1.21
   ADPglucose ⇌ Amylose + ADP  (cytosol)
   Genes: meq:MSWHS_1950

92. 4-(phosphonooxy)threonine:NAD oxidoreductase, EC 1.1.1.262
   NAD + 4-(Phosphonooxy)-threonine → NADH + CO2 + 3-Amino-2-oxopropyl phosphate  (cytosol)
   Genes: nwe:SAMEA3174300_1963

93. (S)-2-Aceto-2-hydroxybutanoate pyruvate-lyase (carboxylating), EC 2.2.1.6
   2-Oxobutyrate + 2-Hydroxyethyl-ThPP ⇌ TPP + 2-Aceto-2-hydroxybutanoate  (cytosol)
   Genes: nwe:SAMEA3174300_1083 or nwe:SAMEA3174300_1084 or rub:GBA63_11955

94. (S)-2-Acetolactate pyruvate-lyase (carboxylating), EC 2.2.1.6
   Pyruvate + 2-Hydroxyethyl-ThPP ⇌ TPP + (2S)-2-hydroxy-2-methyl-3-oxobutanoate  (cytosol)
   Genes: nwe:SAMEA3174300_1083 or nwe:SAMEA3174300_1084 or rub:GBA63_11955

95. 2-Acetolactate pyruvate-lyase (carboxylating), EC 2.2.1.6
   Pyruvate + 2-Hydroxyethyl-ThPP ⇌ TPP + ALCTT  (cytosol)
   Genes: nwe:SAMEA3174300_1083 or nwe:SAMEA3174300_1084 or rub:GBA63_11955

96. Dolichyl-Diphosphooligosaccharide:Protein-L-Asparagine Oligopolysaccharidotransferase, EC 2.4.1.119, 2.4.99.18
   Protein asparagine + Oligosaccharide-PP-Dol ⇌ Glycoprotein with the oligosaccharide chain attached by N-glycosyl linkage to protein L-asparagine + Dolichyl diphosphate  (cytosol)
   Genes: nga:Ngar_c06000 or ndv:NDEV_0103

97. UDP-glucose:ditrans,octacis-undecaprenyl-phosphate glucose phosphotransferase, EC 2.7.8.31
   (2Z,6Z,10Z,14Z,18Z,22Z,26Z,30Z,34E,38E)-3,7,11,15,19,23,27,31,35,39,43-undecamethyltetratetraconta-2,6,10,14,18,22,26,30,34,38,42-undecaen-1-yl phosphate + UDP-glucose ⇌ alpha-D-Glucopyranosyl-diphospho-ditrans,octacis-undecaprenol + UMP  (cytosol)
   Genes: nim:W01_08590

98. Methanol Hydrogen Peroxide Oxidoreductase, EC 1.11.1.21, 1.11.1.6, 1.11.1.7
   H2O2 + Methanol → Formaldehyde + 2 H2O  (cytosol)
   Genes: nzo:SAMEA4504057_2326

99. Nicotinate Nucleotide Pyrophosphate Phosphoribosyltransferase Carboxylating
   H+ + 5 PRPP + 3 Quinolinate → 13 CO + 6 PPi + 3 Nicotinate ribonucleotide  (cytosol)
   Genes: nwe:SAMEA3174300_1138

100. ethanol:quinone oxidoreductase, EC 1.1.5.5
   Ethanol + Q ⇌ Acetaldehyde + QH2  (cytosol)
   Genes: nwe:SAMEA3174300_0545

101. 15-cis-phytoene:plastoquinone oxidoreductase, EC 1.3.5.5
   2 Plastoquinone + 15-cis-Phytoene ⇌ (6E,10Z,12E,14E,16Z,18E,20E,22Z,26E)-2,6,10,14,19,23,27,31-octamethyldotriaconta-2,6,10,12,14,16,18,20,22,26,30-undecaene + 2 Plastoquinol  (cytosol)
   Genes: sva:SVA_2656

102. R07510, EC 1.14.99.-
   15-cis-Phytoene → 9,9'-Di-cis-zeta-carotene + 4 H+  (cytosol)
   Genes: sva:SVA_2656

103. R05617_c
   37 1-4-Dihydroxy-2-naphthoate + 14 Farnesylfarnesylgeraniol ⇌ 27 CO2 + 14 PPi + 135 H+ + 47 2dmmq7  (cytosol)
   Genes: nwe:SAMEA3174300_2030

104. Phosphatidylglycerol synthase (n-C16:0), EC 2.7.8.5
   CDP-1,2-dihexadecanoylglycerol + Glycerol-3-phosphate ⇌ Phosphatidylglycerophosphate dihexadecanoyl + CMP  (cytosol)

105. Lipid composition
   0.005 Phosphatidylglycerophosphate ditetradecanoyl + 0.005 Phosphatidylglycerophosphate dihexadecanoyl + 0.005 Phosphatidylglycerol dioctadecanoyl + 0.005 Diglucosyl-1,2 dipalmitoylglycerol + 0.005 Diglucosyl-1,2 dimyristoylglycerol + 0.005 Monoglucosyl-1,2 dipalmitoylglycerol + 0.005 Monoglucosyl-1,2 dimyristoylglycerol → Lipid  (cytosol)

106. acyl-CoA:malonyl-CoA C-acyltransferase (decarboxylating, oxoacyl-, EC 2.3.1.161
   Dihydromonacolin L → 11 NADPH + S-Adenosyl-L-methionine + Acetyl-CoA + 10 H+ + 8 Malonyl-CoA  (cytosol)

107. Octanoyl [Acp] Sulfur Sulfurtransferase
   Octanoyl-ACP + S-Adenosyl-L-methionine + 2 S ⇌ Lipoyl-ACP + L-Methionine + H+ + 5'-Deoxyadenosine  (cytosol)
   Genes: nwe:SAMEA3174300_0937

108. Protein N6 Octanoyl Lysine Sulfur Sulfurtransferase
   Protein N6-(octanoyl)lysine + S-Adenosyl-L-methionine + 2 S ⇌ Protein N6-(lipoyl)lysine + L-Methionine + H+ + 5'-Deoxyadenosine  (cytosol)
   Genes: nwe:SAMEA3174300_0937

109. Acetyl-Coa Carboxylase (Biotin-Dependent), EC 6.4.1.2
   Carboxybiotin-carboxyl-carrier protein + Acetyl-CoA ⇌ Holo-[carboxylase] + Malonyl-CoA  (cytosol)
   Genes: nwe:SAMEA3174300_1146 or nwe:SAMEA3174300_0508

110. biotin carboxylase, EC 6.3.4.14
   ATP + H2CO3 + Holo-[carboxylase] ⇌ ADP + Phosphate + H+ + Carboxybiotin-carboxyl-carrier protein  (cytosol)
   Genes: nwe:SAMEA3174300_0075

111. acetyl-CoA:phosphinothricin N-acetyltransferase, EC 2.3.1.183
   L-2-Amino-4-(hydroxymethylphosphinyl)butanoate + Acetyl-CoA ⇌ N-Acetylphinothricin + CoA + H+  (cytosol)
   Genes: mmw:Mmwyl1_0488

112. Phosphatidylglycerol synthase (n-C14:0), EC 2.7.8.5
   CDP-1,2-ditetradecanoylglycerol + Glycerol-3-phosphate ⇌ Phosphatidylglycerophosphate ditetradecanoyl + CMP  (cytosol)

113. RXN-7904, EC 6.2.1.3
   ATP + CoA + 5 H+ + Linolenate ⇌ PPi + AMP + strcoa  (cytosol)

114. stearoyl-1-acylglycerol-3-phosphate O-acyltransferase, EC 2.3.1.51
   H+ + strcoa + 1-octadecanoyl-sn-glycerol 3-phosphate ⇌ 1,2-dioctadecanoyl-sn-glycerol 3-phosphate + CoA  (cytosol)

115. cardiolipin hydrolase (periplasm, n-C18:0)
   cardiolipin tetraoctadecanoyl + H2O ⇌ 1,2-dioctadecanoyl-sn-glycerol 3-phosphate + Phosphatidylglycerol dioctadecanoyl  (cytosol)

116. cardiolipin synthase (periplasmic, n-C18:0)
   2 Phosphatidylglycerol dioctadecanoyl ⇌ cardiolipin tetraoctadecanoyl + Glycerol  (cytosol)

117. myristoyl-UDP-glucosyltransferase (monoglucosyl)
   UDP-glucose + 1,2-Diacyl-sn-glycerol ditetradecanoyl ⇌ Monoglucosyl-1,2 dimyristoylglycerol + UDP  (cytosol)

118. myristoyl-UDP-glucosyltransferase (diglucosyl)
   UDP-glucose + Monoglucosyl-1,2 dimyristoylglycerol ⇌ Diglucosyl-1,2 dimyristoylglycerol + UDP  (cytosol)

119. Dihydroxy-acid dehydratase, mitochondrial
   3-Methyl-2-oxobutanoate → 2-Oxo-3-hydroxyisovalerate  (cytosol)

120. CYSTHIOCYS-RXN, EC 4.4.1.-, 4.4.1.35
   H2O + Cystine ⇌ NH3 + Pyruvate + Thiocysteine  (cytosol)

121. DNA replication
   dATP + 0.5 dCTP + TTP + 0.5 dGTP + 4 ATP + H2O → DNA replication + 4 ADP + 4 Phosphate + PPi  (cytosol)

122. L-Arginine,NADPH:oxygen oxidoreductase (nitric-oxide-forming), EC 1.14.13.39
   NADPH + 3 O2 + 2 L-Arginine → 2 H2O + NADP + H+ + 2 Citrulline + 2 NO  (cytosol)

123. Glutamyl-tRNA Reductase, EC 1.2.1.70, 6.1.1.17
   8 ATP + 8 NADPH + 8 L-Glutamate → 8 NADP + 8 PPi + 8 AMP + 8 L-Glutamate1-semialdehyde  (cytosol)

124. CDP diacylglycerol inositon 3-phosphatidyltransferase
   L-Inositol + CDP-1,2-dihexadecanoylglycerol ⇌ CMP + H+ + 1-Phosphatidyl-myo-inositol  (cytosol)

125. phospholipase C
   1-Phosphatidyl-myo-inositol + H2O ⇌ H+ + Inositol 1-phosphate + 1,2-Diacyl-sn-glycerol dihexadecanoyl  (cytosol)

126. palmitoyl-UDP-glucosyltransferase (monoglucosyl)
   1,2-Diacyl-sn-glycerol dihexadecanoyl + UDP-glucose ⇌ Monoglucosyl-1,2 dipalmitoylglycerol + UDP  (cytosol)

127. palmitoyl-UDP-glucosyltransferase (diglucosyl)
   UDP-glucose + Monoglucosyl-1,2 dipalmitoylglycerol ⇌ Diglucosyl-1,2 dipalmitoylglycerol + UDP  (cytosol)

128. Aminotransferase
   L-Tryptophan + 4-methylthio 2-oxobutyrate → L-Methionine + p-hydroxyphenylpyruvate  (cytosol)

129. 2-(S-Glutathionyl)acetyl chloride:glutathione R-transferase, EC 2.5.1.18
   GSH + 2-(S-Glutathionyl)acetyl chloride ⇌ 2-(S-Glutathionyl)acetyl glutathione  (cytosol)

130. Ferrochelatase, mitochondrial
   Protoporphyrin ⇌ Heme  (cytosol)